Peroxisome - Enterobacter sp. HNDS-6
KEGG pathway enth04146
Organism: Enterobacter sp. HNDS-6 (Prokaryotes > Bacteria > Enterobacteria > Enterobacter)
Derived from the reference map by orthology, which does not show that the pathway is active here.
Only part of this genome's gene assignments is listed here.
Class: Cellular Processes > Transport and catabolism

Genes:
  icd (ABFI50_17775): isocitrate dehydrogenase [K00031; EC 1.1.1.42]
  fadD (ABFI50_00295): long-chain-fatty-acid---CoA ligase [K01897; EC 6.2.1.3]
  nudC (ABFI50_10255): NAD+ diphosphatase [K03426; EC 3.6.1.22]
  katE (ABFI50_18065): catalase [K03781; EC 1.11.1.6]
  sodA (ABFI50_08705): superoxide dismutase, Fe-Mn family [K04564; EC 1.15.1.1]
  sodB (ABFI50_18530): superoxide dismutase, Fe-Mn family [K04564; EC 1.15.1.1]
  sodC (ABFI50_18580): superoxide dismutase, Cu-Zn family [K04565; EC 1.15.1.1]
